One subsystem of Lactobacillus rhamnosus strain Lrh16 (Tjmoutinho/Lactobacillus), a genome-scale metabolic model of Lacticaseibacillus rhamnosus: 14 reactions and 17 genes.
The model file names no subsystems; reactions are grouped by the subsystem or pathway that their identifiers have in BiGG, VMH, KEGG or MetaCyc, so a group may be only a fragment of its pathway.

reaction | equation | compartment | EC | gene rule | PMID
L-ribulose-5-phosphate 4-epimerase | L-ribulose-5-phosphate <-> D-Xylulose5-phosphate | cytosol | 5.1.3.4 | 47715_._166_._peg_._331 | -
ATP:D-xylulose 5-phosphotransferase | ATP + D-Lyxulose <-> ADP + H+ + D-Xylulose5-phosphate | cytosol | 2.7.1.17 | 47715_._166_._peg_._309 | -
ATP:D-ribulose 5-phosphotransferase | ATP + D-Ribulose <-> ADP + H+ + D-Ribulose5-phosphate | cytosol | 2.7.1.16, 2.7.1.47 | 47715_._166_._peg_._1761 | -
D-xylose aldose-ketose-isomerase | Xylose <-> D-Lyxulose | cytosol | 5.3.1.5 | 47715_._166_._peg_._1983 or 47715_._166_._peg_._2608 | -
UTP:alpha-D-glucose-1-phosphate uridylyltransferase | UTP + Glucose-1-phosphate <-> PPi + UDP-glucose | cytosol | 2.7.7.9 | 47715_._166_._peg_._2008 | -
D-Galacturonate aldose-ketose-isomerase | D-Galacturonate <-> D-Tagaturonate | cytosol | 5.3.1.12 | 47715_._166_._peg_._629 or 47715_._166_._peg_._630 | -
ATP:L-xylulose 1-phosphotransferase | ATP + L-Lyxulose <-> ADP + H+ + L-Xylulose 1-phosphate | cytosol | 2.7.1.5 | 47715_._166_._peg_._451 or 47715_._166_._peg_._456 | -
L-xylulose 1-phosphate glycolaldehyde-lyase (glycerone-phosphate-forming) | L-Xylulose 1-phosphate <-> Glycerone-phosphate + Glycolaldehyde | cytosol | 4.1.2.19 | 47715_._166_._peg_._1285 | -
L-ribulose-5-phosphate 3-epimerase | L-ribulose-5-phosphate <-> L-Xylulose 5-phosphate | cytosol | 5.-.-.-, 5.1.3.1, 5.1.3.22 | 47715_._166_._peg_._2080 or 47715_._166_._peg_._2416 | -
D-Mannonate:NAD+ 5-oxidoreductase | NAD + D-Mannonate <-> NADH + H+ + D-Fructuronate | cytosol | 1.1.1.57 | 47715_._166_._peg_._627 | -
D-glucuronate aldose-ketose-isomerase | Glucuronate <-> D-Fructuronate | cytosol | 5.3.1.12 | 47715_._166_._peg_._629 or 47715_._166_._peg_._630 | -
L-Arabitol:NADP+ 1-oxidoreductase | NADP + L-Lyxitol <-> NADPH + H+ + L-Arabinose | cytosol | 1.1.1.21 | 47715_._166_._peg_._9 | -
L-Arabinose aldose-ketose-isomerase | L-Arabinose <-> L-Ribulose | cytosol | 5.3.1.4 | 47715_._166_._peg_._1623 | -
D-mannonate hydro-lyase | D-Mannonate -> H2O + 2-keto-3-deoxygluconate | cytosol | 4.2.1.8 | 47715_._166_._peg_._628 | -

Genes: 47715_._166_._peg_._309, 47715_._166_._peg_._331, 47715_._166_._peg_._1761, 47715_._166_._peg_._1623, 47715_._166_._peg_._1983, 47715_._166_._peg_._2608, 47715_._166_._peg_._2008, 47715_._166_._peg_._629, 47715_._166_._peg_._630, 47715_._166_._peg_._451, 47715_._166_._peg_._456, 47715_._166_._peg_._2080, 47715_._166_._peg_._2416, 47715_._166_._peg_._627, 47715_._166_._peg_._9, 47715_._166_._peg_._628, 47715_._166_._peg_._1285

Subsystem: Pentose and glucuronate interconversions